Propanoate metabolism in Sarcina nov ERR2221238
Subsystem of AGORA2 Sarcina nov ERR2221238, a genome-scale metabolic model of Sarcina nov ERR2221238, version 2.01. It holds 4 reactions and 5 genes.

1. Acetoacetyl Coenzyme A:Acetate Coa-Transferase, EC 6.2.1.16
   Acetoacetate + ATP + CoA => Acetoacetyl-CoA + AMP + Diphosphate  (cytosol)
   Genes: unknown gene and ERR2221238.contigs.RAST.CDS.2150

2. 2-Oxobutanoate formate lyase, EC 2.3.1.54
   2-Oxobutanoate + CoA => Formate + Propanoyl-CoA  (cytosol)
   Genes: ERR2221238.contigs.RAST.CDS.675

3. Phosphate acetyltransferase, EC 2.3.1.8
   phosphate + Propanoyl-CoA => CoA + Propanoyl phosphate  (cytosol)
   Genes: ERR2221238.contigs.RAST.CDS.2823

4. Propionate kinase, EC 2.7.2.1
   ADP + Propanoyl phosphate <=> ATP + Propionate  (cytosol)
   Genes: ERR2221238.contigs.RAST.CDS.889 or ERR2221238.contigs.RAST.CDS.2824